Clostridium difficile 630 (csbl/Jenior_CdifficileGENRE_2021): Reactions with no subsystem (part 2 of 2)
Organism: Clostridioides difficile 630
285 reactions and 151 genes.

- H2O + GT1b <-> Neu5Ac + GD1b in the cytosol. neuraminidase (EC 3.2.1.18), encoded by 272563.8.peg.409 or 272563.8.peg.856.
- Neu5Ac + GM1 <-> H2O + GD1a in the cytosol. neuraminidase (EC 3.2.1.18), encoded by 272563.8.peg.409 or 272563.8.peg.856.
- CMP-N-acetylneuraminate + GD1a <-> CMP + H+ + GT1b in the cytosol. alpha-2,8-sialyltransferase (EC 2.4.99.8), encoded by 272563.8.peg.1264.
- CMP-N-acetylneuraminate + GM1 <-> CMP + H+ + GD1b in the cytosol. alpha-N-acetylneuraminate alpha-2,8-sialyltransferase (EC 2.4.99.8), encoded by 272563.8.peg.1264.
- ATP + 1,2-Diisohexadecanoyl-sn-glycerol -> ADP + 1,2-diisohexadecanoyl-sn-glycerol 3-phosphate in the cytosol. isohexadecanoyl-Diacylglycerol kinase (EC 2.7.1.107), encoded by 272563.8.peg.2559.
- CTP + 1,2-diisohexadecanoyl-sn-glycerol 3-phosphate <-> PPi + H+ + CDP-1,2-diisohexadecanoylglycerol in the cytosol. isohexadecanoyl-phosphatidate cytidylyltransferase (EC 2.7.7.41), encoded by 272563.8.peg.2247.
- H2O + 2-Acyl-sn-glycero-3-phosphoglycerol tetradec-7-enoyl -> H+ + Glycerophosphoglycerol + tetradecenoate in the cytosol. Lysophospholipase L2 (2-acylglycerophosphoglycerol, n-C14:1) (EC 3.1.1.5), encoded by 272563.8.peg.1645.
- ATP + 1,2-Diacyl-sn-glycerol dioctadecanoyl -> ADP + 1,2-dioctadecanoyl-sn-glycerol 3-phosphate in the cytosol. diacylglycerol kinase (n-C18:0) (EC 2.7.1.107), encoded by 272563.8.peg.2559.
- CTP + 1,2-dioctadecanoyl-sn-glycerol 3-phosphate <-> PPi + H+ + CDP-1,2-dioctadecanoylglycerol in the cytosol. CDP-diacylglycerol synthetase (n-C18:0) (EC 2.7.7.41), encoded by 272563.8.peg.2247.
- Malonyl-acyl-carrierprotein- + 5-methyl-hexanoyl-ACP -> CO2 + ACP + 7-methyl-3-oxo-octanoyl-ACP in the cytosol. 5-methyl-hexanoyl-ACP:malonyl-[acyl-carrier-protein] C-acyltransferase (decarboxylating) (EC 2.3.1.0), encoded by 272563.8.peg.1238 and 272563.8.peg.1243.
- H2O + H+ + Sepiapterin <-> NH3 + Xanthopterin-B2 in the cytosol. Sepiapterin aminohydrolase (EC 3.5.4.24), encoded by 272563.8.peg.2830.
- 2-Oxoglutarate + 4-Hydroxy-L-glutamate <-> L-Glutamate + 4-Hydroxy-2-oxoglutarate in the cytosol. 4-Hydroxy-L-glutamate:2-oxoglutarate aminotransferase (EC 2.6.1.23), encoded by 272563.8.peg.1124 or 272563.8.peg.122 or 272563.8.peg.1479 or 272563.8.peg.2369 or 272563.8.peg.2400 or 272563.8.peg.2499 or 272563.8.peg.2606 or 272563.8.peg.2955 or 272563.8.peg.3510 or 272563.8.peg.3606.
- ATP + L-Glutamate + 10-Formyltetrahydrofolate -> ADP + Phosphate + H+ + 10-Formyl-THF-L-glutamate in the cytosol. 10-Formyltetrahydrofolate:L-glutamate ligase (ADP-forming) (EC 6.3.2.12, 6.3.2.17), encoded by 272563.8.peg.3406 and 272563.8.peg.3406.
- L-Glutamate + H+ + L-3-Cyanoalanine -> H2O + CO2 + gamma-Glutamyl-3-aminopropiononitrile in the cytosol. gamma-glutamyltranspeptidase family protein (EC 2.3.2.2), encoded by 272563.8.peg.1610.
- ATP + L-Glutamate + H+ -> ADP + L-Glutamyl 1-phosphate in the cytosol. ATP:L-glutamate 1-phosphotransferase (EC 2.7.2.13), encoded by 272563.8.peg.3324.
- UDP-glucosamine <-> UDP-galactosamine in the cytosol. UDPglucosamine 4-epimerase (EC 5.1.3.16), encoded by 272563.8.peg.2839.
- Malonyl-acyl-carrierprotein- + 4-methyl-hexanoyl-ACP -> CO2 + ACP + 6-methyl-3-oxo-octanoyl-ACP in the cytosol. 4-methyl-hexanoyl-ACP:malonyl-[acyl-carrier-protein] C-acyltransferase (decarboxylating) (EC 2.3.1.0), encoded by 272563.8.peg.1238 and 272563.8.peg.1243.
- H2O + Arbutin-6P <-> D-glucose-6-phosphate + Quinol in the cytosol. Arbutin 6-phosphate glucohydrolase (EC 3.2.1.86), encoded by 272563.8.peg.3011 or 272563.8.peg.3223 or 272563.8.peg.3239 or 272563.8.peg.3240 or 272563.8.peg.3259 or 272563.8.peg.3269 or 272563.8.peg.3275 or 272563.8.peg.3281 or 272563.8.peg.409 or 272563.8.peg.856.
- UDP-glucose + 1,2-Diisoheptadecanoyl-sn-glycerol <-> UDP + Monoglucosyl-1,2 diisoheptadecanoylglycerol in the cytosol. isoheptadecanoyl-UDP-glucosyltransferase (monoglucosyl), encoded by 272563.8.peg.2852.
- UDP-glucose + Monoglucosyl-1,2 diisoheptadecanoylglycerol <-> UDP + Diglucosyl-1,2 diisoheptadecanoylglycerol in the cytosol. isoheptadecanoyl-UDP-glucosyltransferase (diglucosyl), encoded by 272563.8.peg.2852.
- H2O + Salicin-6P -> D-glucose-6-phosphate + Saligenin in the cytosol. 6-phospho-beta-glucosidase, encoded by 272563.8.peg.3011 or 272563.8.peg.3223 or 272563.8.peg.3239 or 272563.8.peg.3240 or 272563.8.peg.3259 or 272563.8.peg.3269 or 272563.8.peg.3275 or 272563.8.peg.3281 or 272563.8.peg.409 or 272563.8.peg.856.
- ATP + 1,2-Diisoheptadecanoyl-sn-glycerol -> ADP + 1,2-diisoheptadecanoyl-sn-glycerol 3-phosphate in the cytosol. isoheptadecanoyl-Diacylglycerol kinase (EC 2.7.1.107), encoded by 272563.8.peg.2559.
- CTP + 1,2-diisoheptadecanoyl-sn-glycerol 3-phosphate <-> PPi + H+ + CDP-1,2-diisoheptadecanoylglycerol in the cytosol. isoheptadecanoyl-phosphatidate cytidylyltransferase (EC 2.7.7.41), encoded by 272563.8.peg.2247.
- 45 UDPglucuronate + 45 UDP-N-acetyl-D-galactosamine <-> 45 UDP + 45 UMP + teichuronic acid (GlcA + GalNac, 45 repeating unit) in the cytosol. teichuronic acid (n=45), unlinked, GalNAc-GlcA repeated, encoded by 272563.8.peg.2899 or 272563.8.peg.2901.
- H2O + UDP-N-acetylglucosamine <-> 2 H+ + UMP + N-Acetyl-D-glucosamine1-phosphate in the cytosol. UDP-N-acetyl-D-glucosamine pyrophosphohydrolase (periplasm) (EC 3.6.1.45), no gene assigned.
- H2O + UDP-galactose <-> 2 H+ + UMP + D-Galactose 1-phosphate in the cytosol. UDPgalactose pyrophosphohydrolase (EC 3.6.1.45), no gene assigned.
- hexadecanoyl-acp + Malonyl-acyl-carrierprotein- -> CO2 + ACP + 3-Oxooctodecanoyl-ACP in the cytosol. 3-Oxooctodecanoyl-ACP:malonyl-[acyl-carrier-protein] C-acyltransferase (decarboxylating) (EC 2.3.1.0), encoded by 272563.8.peg.1238 and 272563.8.peg.1243.
- L-Lactate + Menaquinone 8 -> Pyruvate + Menaquinol 8 in the cytosol. L-Lactate dehydrogenase (menaquinone) (EC 1.1.2.3), encoded by 272563.8.peg.2278.
- ATP + 1,2-Dianteisopentadecanoyl-sn-glycerol -> ADP + 1,2-dianteisopentadecanoyl-sn-glycerol 3-phosphate in the cytosol. anteisopentadecanoyl-Diacylglycerol kinase (EC 2.7.1.107), encoded by 272563.8.peg.2559.
- CTP + 1,2-dianteisopentadecanoyl-sn-glycerol 3-phosphate <-> PPi + H+ + CDP-1,2-dianteisopentadecanoylglycerol in the cytosol. anteisopentadecanoyl-phosphatidate cytidylyltransferase (EC 2.7.7.41), encoded by 272563.8.peg.2247.
- H2O + 2-Acyl-sn-glycero-3-phosphoethanolamine tetradec-7-enoyl -> H+ + Glycerophosphoethanolamine + tetradecenoate in the cytosol. Lysophospholipase L2 (2-acylglycerophosphoethanolamine, n-C14:1) (EC 3.1.1.5), encoded by 272563.8.peg.1645.
- H2O + Maleimide <-> H+ + Maleamate in the cytosol. cyclic-imide amidohydrolase (decyclicizing) (EC 3.5.2.16), encoded by 272563.8.peg.2190 or 272563.8.peg.3329.
- CMP-N-acetylneuraminate + GM2 <-> CMP + H+ + GD2 in the cytosol. alpha-N-acetylneuraminate alpha-2,8-sialyltransferase (EC 2.4.99.8), encoded by 272563.8.peg.1264.
- H2O + alpha-Methyl-D-glucoside <-> D-Glucose + Methanol in the cytosol. beta-glucosidase (methyl-alpha-D-glucoside) (EC 3.2.1.21), encoded by 272563.8.peg.409 or 272563.8.peg.856.
- D-Glucose <-> D-Fructose in the cytosol. D-glucose aldose-ketose-isomerase (EC 5.3.1.5), encoded by 272563.8.peg.3208 or 272563.8.peg.3438.
- ATP + D-Fructose -> ADP + H+ + D-fructose-6-phosphate in the cytosol. ATP:D-fructose 6-phosphotransferase (EC 2.7.1.1, 2.7.1.4), encoded by 272563.8.peg.1895.
- H2O + D-fructose-1-phosphate <-> Phosphate + D-Fructose in the cytosol. 2-deoxyglucose-6-phosphatase (EC 3.1.3.-, 3.1.3.68), no gene assigned.
- H2O + beta-Methylglucoside <-> D-Glucose + Methanol in the cytosol. beta-glucosidase (EC 3.2.1.21), encoded by 272563.8.peg.409 or 272563.8.peg.856.
- Malonyl-acyl-carrierprotein- + 12-methyl-tetra-decanoyl-ACP -> CO2 + ACP + 14-methyl-3-oxo-hexa-decanoyl-ACP in the cytosol. 12-methyl-tetra-decanoyl-ACP:malonyl-[acyl-carrier-protein] C-acyltransferase (decarboxylating) (EC 2.3.1.0), encoded by 272563.8.peg.1238 and 272563.8.peg.1243.
- Glycolate + Ubiquinone-8 <-> Glyoxalate + Ubiquinol-8 in the cytosol. Glycolate oxidase, encoded by 272563.8.peg.1231.
- H2O + NAD + Glyoxalate <-> NADH + 2 H+ + Oxalate in the cytosol. aldehyde dehydrogenase (glyoxylate, NAD), encoded by 272563.8.peg.2321.
- Isopentenyldiphosphate + pendp -> PPi + H+ + all-trans-Hexaprenyl diphosphate in the cytosol. all-trans-hexaprenyl-diphosphate synthase (EC 2.5.1.-, 2.5.1.33), encoded by 272563.8.peg.3425.
- Isopentenyldiphosphate + all-trans-Hexaprenyl diphosphate -> PPi + H+ + all-trans-Heptaprenyl diphosphate in the cytosol. trans-hexaprenyltranstransferase (EC 2.5.1.-, 2.5.1.30), encoded by 272563.8.peg.3425.
- ATP + DPG -> ADP + Phosphate + H+ + cDPG in the cytosol. cyclic 2,3-diphosphoglycerate synthase (EC 4.6.1.-), encoded by 272563.8.peg.57.
- CMP-N-acetylneuraminate + alpha-N-Acetylneuraminyl-2,3-beta-D-galactosyl-R <-> CMP + H+ + alpha-N-Acetylneuraminyl-2,8-alpha-N-acetylneuraminyl-2,3-beta-D- galactosyl-R in the cytosol. CMP-N-acetylneuraminate:alpha-N-acetylneuraminyl-2,3-beta-D-galactoside alpha-2,8-N-acetylneuraminyltransferase (EC 2.4.99.8), encoded by 272563.8.peg.1264.
- H2O + H+ + L-2-Lysophosphatidylethanolamine -> Glycerophosphoethanolamine + ocdca in the cytosol. Lysophospholipase L1 (2-acylglycerophosphoethanolamine, n-C18:0) (periplasm) (EC 3.1.1.5), no gene assigned.
- UDP-glucose + 1,2-Diisohexadecanoyl-sn-glycerol <-> UDP + Monoglucosyl-1,2 diisohexadecanoylglycerol in the cytosol. isohexadecanoyl-UDP-glucosyltransferase (monoglucosyl), encoded by 272563.8.peg.2852.
- UDP-glucose + Monoglucosyl-1,2 diisohexadecanoylglycerol <-> UDP + Diglucosyl-1,2 diisohexadecanoylglycerol in the cytosol. isohexadecanoyl-UDP-glucosyltransferase (diglucosyl), encoded by 272563.8.peg.2852.
- H2O + S-Methyl-3-phospho-1-thio-D-glycerate <-> Phosphate + H+ + S-Methyl-1-thio-D-glycerate in the cytosol. S-Methyl-3-phospho-1-thio-D-glycerate phosphohydrolase (EC 3.1.3.14), encoded by 272563.8.peg.3777.
- Malonyl-acyl-carrierprotein- + 10-methyl-dodecanoyl-ACP -> CO2 + ACP + 12-methyl-3-oxo-tetra-decanoyl-ACP in the cytosol. 10-methyl-dodecanoyl-ACP:malonyl-[acyl-carrier-protein] C-acyltransferase (decarboxylating) (EC 2.3.1.0), encoded by 272563.8.peg.1238 and 272563.8.peg.1243.
- NAD + Dihydrolipoamide <-> NADH + H+ + Lipoamide in the cytosol. Dihydrolipoamide:NAD+ oxidoreductase (EC 1.8.1.4), encoded by 272563.8.peg.760 or 272563.8.peg.48 or 272563.8.peg.3153.
- H2O + 2 NAD + L-Histidinol <-> 2 NADH + 3 H+ + L-Histidine in the cytosol. L-Histidinol:NAD+ oxidoreductase (EC 1.1.1.23), encoded by 272563.8.peg.1657.
- Glycolate + Menaquinone 8 -> Glyoxalate + Menaquinol 8 in the cytosol. Glycolate oxidase, encoded by 272563.8.peg.1231.
- H2O + 2-tetradec-7-enoyl-sn-glycerol 3-phosphate -> 2 H+ + Glycerol-3-phosphate + tetradecenoate in the cytosol. Lysophospholipase L2 (2-acylglycerophosphotidate, n-C14:1) (EC 3.1.1.5), encoded by 272563.8.peg.1645.
- Pseudotropine + Acyl-CoA <-> CoA + H+ + O-Acylpseudotropine in the cytosol. acyl-CoA:pseudotropine O-acyltransferase (EC 2.3.1.186), encoded by 272563.8.peg.128.
- ATP + 1,2-Diacyl-sn-glycerol didodecanoyl -> ADP + 1,2-didodecanoyl-sn-glycerol 3-phosphate in the cytosol. diacylglycerol kinase (n-C12:0) (EC 2.7.1.107), encoded by 272563.8.peg.2559.
- CTP + 1,2-didodecanoyl-sn-glycerol 3-phosphate <-> PPi + H+ + CDP-1,2-didodecanoylglycerol in the cytosol. CDP-diacylglycerol synthetase (n-C12:0) (EC 2.7.7.41), encoded by 272563.8.peg.2247.
- H2O + cellobiose 6-phoshate -> D-Glucose + D-glucose-6-phosphate in the cytosol. 6-phospho-beta-D-glucosyl-(1->4)-D-glucose 6-phosphoglucohydrolase (EC 3.2.1.86), no gene assigned.
- AMP + Triphosphate <-> ADP + PPi in the cytosol. adenylate kinase (Inorganic triphosphate), encoded by 272563.8.peg.105.
- UDP-glucose + 1,2-Diisopentadecanoyl-sn-glycerol <-> UDP + Monoglucosyl-1,2 diisopentadecanoylglycerol in the cytosol. isopentadecanoyl-UDP-glucosyltransferase (monoglucosyl), encoded by 272563.8.peg.2852.
- UDP-glucose + Monoglucosyl-1,2 diisopentadecanoylglycerol <-> UDP + Diglucosyl-1,2 diisopentadecanoylglycerol in the cytosol. isopentadecanoyl-UDP-glucosyltransferase (diglucosyl), encoded by 272563.8.peg.2852.
- Malonyl-acyl-carrierprotein- + 8-methyl-nonanoyl-ACP -> CO2 + ACP + 10-methyl-3-oxo-undecanoyl-ACP in the cytosol. 8-methyl-nonanoyl-ACP:malonyl-[acyl-carrier-protein] C-acyltransferase (decarboxylating) (EC 2.3.1.0), encoded by 272563.8.peg.1238 and 272563.8.peg.1243.
- H2O2 + trdrd -> 2 H2O + trdox in the cytosol. hydrogen peroxide reductase (thioredoxin) (EC 1.11.1.-), encoded by Thioredoxin or Thioredoxin or Thioredoxin.
- H2O + Cystathionine -> NH3 + Pyruvate + Homocysteine in the cytosol. Cystathionine L-homocysteine-lyase (deaminating) (EC 4.4.1.8), encoded by 272563.8.peg.2821 or 272563.8.peg.2860.
- ATP + 1,2-Diisotetradecanoyl-sn-glycerol -> ADP + 1,2-diisotetradecanoyl-sn-glycerol 3-phosphate in the cytosol. isotetradecanoyl-Diacylglycerol kinase (EC 2.7.1.107), encoded by 272563.8.peg.2559.
- CTP + 1,2-diisotetradecanoyl-sn-glycerol 3-phosphate <-> PPi + H+ + CDP-1,2-diisotetradecanoylglycerol in the cytosol. isotetradecanoyl-phosphatidate cytidylyltransferase (EC 2.7.7.41), encoded by 272563.8.peg.2247.
- S-Alkyl-L-cysteine S-oxide <-> Dehydroalanine + Alkyl sulfenate in the cytosol. S-Alkyl-L-cysteine S-oxide alkyl-sulfenate-lyase (EC 4.4.1.4), encoded by 272563.8.peg.2821 or 272563.8.peg.2860.
- Glycolate + 2-Demethylmenaquinone 8 -> Glyoxalate + 2-Demethylmenaquinol 8 in the cytosol. Glycolate oxidase, encoded by 272563.8.peg.1231.
- 2-Dehydropantoate <-> Formaldehyde + 3-Methyl-2-oxobutanoate in the cytosol. 2-dehydropantoate formaldehyde-lyase (3-methyl-2-oxobutanoate-forming) (EC 2.1.2.11, 4.1.2.12), encoded by 272563.8.peg.241 or 272563.8.peg.879.
- NAD + Formaldehyde + Mycothiol <-> NADH + H+ + S-Formylmycothiol in the cytosol. formaldehyde:NAD+ oxidoreductase (mycothiol-formylating) (EC 1.2.1.-, 1.2.1.66), encoded by 272563.8.peg.3377.
- Malonyl-acyl-carrierprotein- + 10-methyl-undecanoyl-ACP -> CO2 + ACP + 12-methyl-3-oxo-tridecanoyl-ACP in the cytosol. 10-methyl-undecanoyl-ACP:malonyl-[acyl-carrier-protein] C-acyltransferase (decarboxylating) (EC 2.3.1.0), encoded by 272563.8.peg.1238 and 272563.8.peg.1243.
- ATP + 1,2-Diacyl-sn-glycerol dihexadec-9-enoyl -> ADP + 1,2-dihexadec-9-enoyl-sn-glycerol 3-phosphate in the cytosol. diacylglycerol kinase (n-C16:1) (EC 2.7.1.107), encoded by 272563.8.peg.2559.
- CTP + 1,2-dihexadec-9-enoyl-sn-glycerol 3-phosphate <-> PPi + H+ + CDP-1,2-dihexadec-9-enoylglycerol in the cytosol. CDP-diacylglycerol synthetase (n-C16:1) (EC 2.7.7.41), encoded by 272563.8.peg.2247.
- H2O + Aryl dialkyl phosphate <-> H+ + Phenol + Dialkyl phosphate in the cytosol. aryldialkylphosphatase (EC 3.1.8.1), encoded by 272563.8.peg.2977.
- NAD + L-Lactaldehyde <-> NADH + H+ + 2-Oxopropanal in the cytosol. Lactaldehyde:NAD+ oxidoreductase (EC 1.1.1.283), encoded by 272563.120.peg.3715.
- H2O + Melezitose -> D-Glucose + 3-O-alpha-D-Glucopyranosyl-D-fructose in the cytosol. Raffinose galactohydrolase, encoded by 1151372.4.peg.1723.
- 3-O-alpha-D-Glucopyranosyl-D-fructose <-> Sucrose in the cytosol. Turanose isomerization, no gene assigned.
- NADP + 4-hydroxyproline -> H2O + NADPH + 1-Pyrroline-5-carboxylate in the cytosol. 4-Hydroxy-L-proline:NADP+ 5-oxidoreductase (EC 1.5.1.2), no gene assigned.
- ADP + Phosphate + H+ + Isovaleryl-CoA -> ATP + CoA + Isovaleric acid in the cytosol. Phosphate butyryltransferase, encoded by 272563.120.peg.124.
- ADP + Phosphate + H+ + 2-Methylbutyryl-CoA -> ATP + CoA + 2-Methylbutyrate in the cytosol. Phosphate butyryltransferase, encoded by 272563.120.peg.124.
- NADH + H+ + D-Proline -> NAD + 5-Aminopentanoate in the cytosol. D-proline reductase (EC 1.21.4.1), encoded by 272563.120.peg.3426 and (272563.8.peg.3394 or 272563.8.peg.3392) and (272563.8.peg.3396 or 272563.8.peg.3393).
- NADH + CO2 + 4MOP <-> NAD + 2-Isopropylmalate in the cytosol. 3-isopropylmalate dehydrogenase, encoded by 272563.8.peg.1041 and 272563.8.peg.1042.
- Isocaproyl-CoA + 2-Isopropylmalate -> Isocaproate + Formate + H+ + (2R)-2-hydroxy-4-methylpentanoyl-CoA(4-) in the cytosol. 4-methylpentanoyl-CoA:(R)-2-hydroxy-4-methylpentanoate CoA-transferase [EC:2.8.3.24], encoded by 272563.120.peg.415.
- H2O + NAD + AIR <-> NADH + 2 Formate + 4 H+ + 4-Amino-5-phosphomethyl-2-methylpyrimidine in the cytosol. 4-amino-2-methyl-5-phosphomethylpyrimidine synthetase, no gene assigned.
- 6 H+ + (2R)-2-hydroxy-4-methylpentanoyl-CoA(4-) -> Isocaproyl-CoA + H2O in the cytosol. (R)-2-hydroxyisocaproyl-CoA dehydratase, encoded by 272563.120.peg.418 and 272563.120.peg.417.
- 4 H+ + (2R)-2-hydroxy-4-methylpentanoyl-CoA(4-) <-> Isocaprenoyl-CoA + H2O in the cytosol. (R)-2-hydroxyisocaproyl-CoA dehydratase, encoded by 272563.120.peg.416 and 272563.120.peg.417 and 272563.120.peg.418.
- 2 H+ + Phenylpyruvate <-> H2O + Cinnamic acid in the cytosol. 3-phenylpropanoate dioxygenase, encoded by 272563.120.peg.3419.
- 2 H2O + p-hydroxyphenylpyruvate <-> CO2 + 4 H+ + 4-Hydroxymandelate in the cytosol. p-Hydroxyphenylacetate decarboxylase, encoded by 272563.120.peg.168.
- Butyryl-CoA + 4-Hydroxybutanoate <-> Butyrate + 4-Hydroxybutyryl-CoA in the cytosol. 4-hydroxybutyrate CoA transferase, encoded by 272563.120.peg.2470.
- H2O + 2 ATP + 0.5 GTP + 0.5 CTP + 0.5 UTP -> 2 ADP + 2 Phosphate + PPi + RNA transcription in the cytosol. RNA transcription, no gene assigned.
- CDPglycerol + N-Acetyl-beta-D-mannosaminyl-1,4-N-acetyl-D- glucosaminyldiphosphoundecaprenol -> CMP + Teichoic acid in the cytosol. Teichoic acid biosynthesis, encoded by 272563.8.peg.262.
- 0.05 Teichoic acid + 1.5 generic peptidoglycan (mass) -> Cell Wall polymer in the cytosol. Cell wall biosynthesis, no gene assigned.
- H2O + 4 ATP + Undecaprenyl-diphospho-N-acetylmuramoyl-(N-acetylglucosamine)-L-alanyl-gamma-D-glutamyl-L-lysyl-D-alanyl-D-alanine + Undecaprenyl-diphospho-N-acetylmuramoyl--N-acetylglucosamine-L-ala-D-glu-meso-2-6-diaminopimeloyl-D-ala-D-ala -> 4 ADP + 4 Phosphate + 0.5 D-Alanine + Bactoprenyl diphosphate + generic peptidoglycan (mass) in the cytosol. Peptidoglycan synthesis, encoded by 272563.8.peg.2775.
- 24 ATP + 24 D-Alanine + Myristoyllipoteichoic acid (n=24), linked, unsubstituted -> 24 PPi + 24 AMP + 50 H+ + Myristoyllipoteichoic acid (n=24), linked, D-alanine substituted in the cytosol. myristoyl-lipoteichoic acid synthesis (n=24), unlinked, D-alanine substituted, encoded by 272563.8.peg.2983.
- 24 ATP + 24 D-Alanine + Isopentadecanoyllipoteichoic acid (n=24), linked, unsubstituted -> 24 PPi + 24 AMP + 48 H+ + Isopentadecanoyllipoteichoic acid (n=24), linked, D-alanine substituted in the cytosol. isopentadecanoyl-lipoteichoic acid synthesis (n=24), unlinked, D-alanine substituted, encoded by 272563.8.peg.2983.
- 24 ATP + 24 D-Alanine + Isotetradecanoyllipoteichoic acid (n=24), linked, unsubstituted -> 24 PPi + 24 AMP + 48 H+ + Isotetradecanoyllipoteichoic acid (n=24), linked, D-alanine substituted in the cytosol. isotetradecanoyl-lipoteichoic acid synthesis (n=24), unlinked, D-alanine substituted, encoded by 272563.8.peg.2983.
- 24 ATP + 24 D-Alanine + Palmitoyllipoteichoic acid (n=24), linked, unsubstituted -> 24 PPi + 24 AMP + 48 H+ + Palmitoyllipoteichoic acid (n=24), linked, D-alanine substituted in the cytosol. palmitoyl-lipoteichoic acid synthesis (n=24), unlinked, D-alanine substituted, encoded by 272563.8.peg.2983.
- 24 ATP + 24 D-Alanine + Isohexadecanoyllipoteichoic acid (n=24), linked, unsubstituted -> 24 PPi + 24 AMP + 48 H+ + Isohexadecanoyllipoteichoic acid (n=24), linked, D-alanine substituted in the cytosol. isohexadecanoyl-lipoteichoic acid synthesis (n=24), unlinked, D-alanine substituted, encoded by 272563.8.peg.2983.
- 24 ATP + 24 D-Alanine + Anteisopentadecanoyllipoteichoic acid (n=24), linked, unsubstituted -> 24 PPi + 24 AMP + 47 H+ + Anteisopentadecanoyllipoteichoic acid (n=24), linked, D-alanine substituted in the cytosol. anteisopentadecanoyl-lipoteichoic acid synthesis (n=24), unlinked, D-alanine substituted, encoded by 272563.8.peg.2983.
- 45 ATP + 45 D-Alanine + Prenol-45n teichoic acid -> 45 PPi + 45 AMP + 90 H+ + Prenol-45n teichoic acid-alanine substituted in the cytosol. D-alanine-poly(phosphoribitol) ligase (EC 6.1.1.13), encoded by 272563.8.peg.2980 and 272563.8.peg.2981 and 272563.8.peg.2983.
- H2O [cytosol] + 2 ATP [cytosol] + GDP [cytosol] + Spermidine [extracellular] -> 2 ADP [cytosol] + Phosphate [cytosol] + GTP [cytosol] + H+ [cytosol] + Spermidine [cytosol]. Spermidine transport via ABC system (EC 3.6.3.31), no gene assigned.
- 3 Phosphate + 3 H+ + Guanosine -> 3 H2O + GTP in the cytosol. Nucleoside triphosphatase, no gene assigned.
- GTP + 3-Phosphoglycerate -> GDP + 1,3-Bisphospho-D-glycerate in the cytosol. GTP:3-phospho-D-glycerate 1-phosphotransferase (EC 2.7.2.10), no gene assigned.
- NADP + S-Dihydroorotate <-> NADPH + H+ + Orotate in the cytosol. (S)-dihydroorotate:NADP+ oxidoreductase (EC 1.3.1.15), no gene assigned.
- NADH + H+ + 2-C-methyl-D-erythritol2-4-cyclodiphosphate -> H2O + NAD + 1-Hydroxy-2-methyl-2-butenyl 4-diphosphate in the cytosol. 2C-methyl-D-erythritol 2,4 cyclodiphosphate dehydratase, no gene assigned.
- 3 H2O + dGTP <-> 3 Phosphate + 3 H+ + Deoxyguanosine in the cytosol. Nucleoside triphosphatase, no gene assigned.
- NADPH + NH3 + 2 H+ + tetrahydrodipicolinate <-> NADP + meso-2,6-Diaminopimelate in the cytosol. diaminopimelate dehydrogenase, no gene assigned.
- H2O + ATP + CO2 + AIR -> ADP + Phosphate + 2 H+ + 5'-Phosphoribosyl-4-carboxy-5-aminoimidazole in the cytosol. phosphoribosylaminoimidazole carboxylase (ATP-dependent), no gene assigned.
- 0.264 L-Alanyl-tRNA + 0.16 L-Arginyl-tRNA + 0.322 Asn-tRNA(Asn) + 0.286 L-Aspartyl-tRNA(Asp) + 0.062 L-Cysteinyl-tRNA(Cys) + 0.12 Gln-tRNA(Gln) + 0.367 Glu-tRNA(Gln) + 0.314 Glycyl-tRNA(Gly) + 0.068 L-Histidyl-tRNA(His) + 0.498 L-Isoleucyl-tRNA(Ile) + 0.455 L-Leucyl-tRNA + 0.457 L-Lysyl-tRNA + 0.135 L-Methionyl-tRNA + 0.219 L-Phenylalanyl-tRNA(Phe) + 0.137 L-Prolyl-tRNA(Pro) + 0.331 L-Seryl-tRNA(Ser) + 0.248 L-Threonyl-tRNA(Thr) + 0.032 L-Tryptophanyl-tRNA(Trp) + 0.208 L-Tyrosyl-tRNA(Tyr) + 0.328 L-Valyl-tRNA(Val) + 20 ATP + H2O -> Protein biosynthesis + 20 ADP + 20 Phosphate in the cytosol. Protein biosynthesis, no gene assigned.
- gly-glu-L + H2O -> L-Glutamate + Glycine in the cytosol. methionyl aminopeptidase, encoded by 272563.8.peg.1673 or 272563.8.peg.106 or 272563.8.peg.1365 or 272563.8.peg.2607 or 272563.8.peg.2736 or 272563.8.peg.2464.
- met-L-ala-L + H2O + H+ -> L-Alanine + L-Methionine in the cytosol. methionyl aminopeptidase, encoded by 272563.8.peg.1673 or 272563.8.peg.106 or 272563.8.peg.1365 or 272563.8.peg.2607 or 272563.8.peg.2736 or 272563.8.peg.2464.
- gly-pro-L + H2O -> Glycine + L-Proline in the cytosol. methionyl aminopeptidase, encoded by 272563.8.peg.1673 or 272563.8.peg.106 or 272563.8.peg.1365 or 272563.8.peg.2607 or 272563.8.peg.2736 or 272563.8.peg.2464.
- ala-L-glu-L + H2O -> L-Glutamate + L-Alanine in the cytosol. methionyl aminopeptidase, encoded by 272563.8.peg.1673 or 272563.8.peg.106 or 272563.8.peg.1365 or 272563.8.peg.2607 or 272563.8.peg.2736 or 272563.8.peg.2464.
- ala-L-Thr-L + H2O -> L-Alanine + L-Threonine in the cytosol. methionyl aminopeptidase, encoded by 272563.8.peg.1673 or 272563.8.peg.106 or 272563.8.peg.1365 or 272563.8.peg.2607 or 272563.8.peg.2736 or 272563.8.peg.2464.
- gly-asn-L + H2O -> Glycine + L-Asparagine in the cytosol. methionyl aminopeptidase, encoded by 272563.8.peg.1673 or 272563.8.peg.106 or 272563.8.peg.1365 or 272563.8.peg.2607 or 272563.8.peg.2736 or 272563.8.peg.2464.
- L-Prolinylglycine + H2O + H+ -> Glycine + L-Proline in the cytosol. aminopeptidase (pro-gly) (EC 3.4.11.2), encoded by 272563.8.peg.1365 or 272563.8.peg.2607 or 272563.8.peg.2736 or 272563.8.peg.2464.
- Gly-Cys + H2O -> Glycine + L-Cysteine in the cytosol. Gly-Cys aminopeptidase (EC 3.4.11.2), encoded by 272563.8.peg.1365 or 272563.8.peg.2607 or 272563.8.peg.2736 or 272563.8.peg.2464.
- Gly-Leu + H2O -> Glycine + L-Leucine in the cytosol. Gly-Leu aminopeptidase (EC 3.4.11.2), encoded by 272563.8.peg.1365 or 272563.8.peg.2607 or 272563.8.peg.2736 or 272563.8.peg.2464.
- Gly-Phe + H2O -> Glycine + L-Phenylalanine in the cytosol. Gly-Phe aminopeptidase (EC 3.4.11.2), encoded by 272563.8.peg.1365 or 272563.8.peg.2607 or 272563.8.peg.2736 or 272563.8.peg.2464.
- H2O + Gly-Tyr -> Glycine + L-Tyrosine in the cytosol. Gly-Try aminopeptidase (EC 3.4.11.2), encoded by 272563.8.peg.1365 or 272563.8.peg.2607 or 272563.8.peg.2736 or 272563.8.peg.2464.
- L-ala-L-asp + H2O -> L-Alanine + L-Aspartate in the cytosol. aminopeptidase (ala-asp), encoded by 272563.8.peg.1365 or 272563.8.peg.2607 or 272563.8.peg.2736 or 272563.8.peg.2464.
- L-ala-gly + H2O -> L-Alanine + Glycine in the cytosol. aminopeptidase (ala-gly), encoded by 272563.8.peg.1365 or 272563.8.peg.2607 or 272563.8.peg.2736 or 272563.8.peg.2464.
- L-ala-L-his + H2O -> L-Alanine + L-Histidine in the cytosol. aminopeptidase (ala-his), encoded by 272563.8.peg.1365 or 272563.8.peg.2607 or 272563.8.peg.2736 or 272563.8.peg.2464.
- L-ala-L-leu + H2O -> L-Alanine + L-Leucine in the cytosol. aminopeptidase (ala-leu), encoded by 272563.8.peg.1365 or 272563.8.peg.2607 or 272563.8.peg.2736 or 272563.8.peg.2464.
- L-ala-L-gln + H2O -> L-Alanine + L-Glutamine in the cytosol. aminopeptidase (ala-gln), encoded by 272563.8.peg.1365 or 272563.8.peg.2607 or 272563.8.peg.2736 or 272563.8.peg.2464.
- L-ala-L-thr + H2O -> L-Alanine + L-Threonine in the cytosol. aminopeptidase (ala-thr), encoded by 272563.8.peg.1365 or 272563.8.peg.2607 or 272563.8.peg.2736 or 272563.8.peg.2464.
- gly-L-met + H2O -> Glycine + L-Methionine in the cytosol. aminopeptidase (gly-met), encoded by 272563.8.peg.1365 or 272563.8.peg.2607 or 272563.8.peg.2736 or 272563.8.peg.2464.
- gly-L-asn + H2O -> Glycine + L-Asparagine in the cytosol. aminopeptidase (gly-asn), encoded by 272563.8.peg.1365 or 272563.8.peg.2607 or 272563.8.peg.2736 or 272563.8.peg.2464.
- gly-L-gln + H2O -> Glycine + L-Glutamine in the cytosol. aminopeptidase (gly-gln), encoded by 272563.8.peg.1365 or 272563.8.peg.2607 or 272563.8.peg.2736 or 272563.8.peg.2464.
- L-met-L-ala + H2O -> L-Methionine + L-Alanine in the cytosol. aminopeptidase (met-ala), encoded by 272563.8.peg.1365 or 272563.8.peg.2607 or 272563.8.peg.2736 or 272563.8.peg.2464.
- ProtoporphyrinogenIX + 3 Fumarate <-> Protoporphyrin + 3 Succinate in the cytosol. protoporphyrinogen oxidase (anaerobic) (EC 1.3.3.4), no gene assigned.
- 2 H2O + ATP + 10-Formyltetrahydrofolate <-> O2 + ADP + Phosphate + H+ + 5-Methyltetrahydrofolate in the cytosol. 5-formyltetrahydrofolate cyclo-ligase, no gene assigned.
- ATP + 1,2-Diacyl-sn-glycerol dihexadecanoyl -> ADP + 1,2-dihexadecanoyl-sn-glycerol 3-phosphate in the cytosol. diacylglycerol kinase (n-C16:0) (EC 2.7.1.107), encoded by 272563.8.peg.2559.
- CTP + 1,2-dihexadecanoyl-sn-glycerol 3-phosphate <-> PPi + H+ + CDP-1,2-dihexadecanoylglycerol in the cytosol. CDP-diacylglycerol synthetase (n-C16:0) (EC 2.7.7.41), encoded by 272563.8.peg.2247.
- H2O + 1,2-dihexadecanoyl-sn-glycerol 3-phosphate <-> Phosphate + H+ + 1,2-Diacyl-sn-glycerol dihexadecanoyl in the cytosol. Phosphatidate phosphatase (n-C16:0) (EC 3.1.3.4), no gene assigned.
- UDP-glucose + 1,2-Diacyl-sn-glycerol dihexadecanoyl <-> UDP + Monoglucosyl-1,2 dipalmitoylglycerol in the cytosol. palmitoyl-UDP-glucosyltransferase (monoglucosyl), encoded by 272563.8.peg.2852.
- UDP-glucose + Monoglucosyl-1,2 dipalmitoylglycerol <-> UDP + Diglucosyl-1,2 dipalmitoylglycerol in the cytosol. palmitoyl-UDP-glucosyltransferase (diglucosyl), encoded by 272563.8.peg.2852.
- ADPglucose + glycogen(n-1) <-> ADP + Glycogen in the cytosol. glycogen synthase (ADPGlc) (EC 2.4.1.21), encoded by 272563.8.peg.923.
- Phosphate + Glycogen <-> Glucose-1-phosphate + glycogen(n-1) in the cytosol. 1,4-alpha-glucan-branching enzyme, encoded by 272563.8.peg.924.
- UDP-glucose + Monoglucosyl-1,2 dimyristoylglycerol <-> UDP + Diglucosyl-1,2 dimyristoylglycerol in the cytosol. myristoyl-UDP-glucosyltransferase (diglucosyl), encoded by 272563.8.peg.2852.
- UDP-glucose + 1,2-Diacyl-sn-glycerol ditetradecanoyl <-> UDP + Monoglucosyl-1,2 dimyristoylglycerol in the cytosol. myristoyl-UDP-glucosyltransferase (monoglucosyl), encoded by 272563.8.peg.2852.
- CTP + 1,2-ditetradecanoyl-sn-glycerol 3-phosphate <-> PPi + H+ + CDP-1,2-ditetradecanoylglycerol in the cytosol. CDP-diacylglycerol synthetase (n-C14:0) (EC 2.7.7.41), encoded by 272563.8.peg.2247.
- ATP + 1,2-Diacyl-sn-glycerol ditetradecanoyl -> ADP + 1,2-ditetradecanoyl-sn-glycerol 3-phosphate in the cytosol. diacylglycerol kinase (n-C14:0) (EC 2.7.1.107), encoded by 272563.8.peg.2559.
- H2O + 1,2-ditetradecanoyl-sn-glycerol 3-phosphate <-> Phosphate + H+ + 1,2-Diacyl-sn-glycerol ditetradecanoyl in the cytosol. Phosphatidate phosphatase (n-C14:0) (EC 3.1.3.4), no gene assigned.
- 6 ATP + L-Inositol -> 6 ADP + Phytate in the cytosol. Inositol-pentakisphosphate 2-kinase, no gene assigned.
- 6 H2O + Phytate <-> 6 Phosphate + 6 H+ + L-Inositol in the cytosol. Phytase (periplasm), no gene assigned.